SRR9221964.asm1 (Gibbons-Lab/2021_microbiome_course_data): Citric Acid Cycle
Organism: an organism or community that the file does not name
16 reactions and 23 genes.
The model file names no subsystems; reactions are grouped by the subsystem or pathway that their identifiers have in BiGG, VMH, KEGG or MetaCyc, so a group may be only a fragment of its pathway.

- CoA + S Succinyldihydrolipoamide → Dihydrolipoamide + Succinyl-CoA in the cytosol. Oxoglutarate dehydrogenase (dihydrolipoamide S-succinyltransferase) (EC 2.3.1.61), no gene assigned.
- ATP + CoA + Succinate ⇌ ADP + Phosphate + Succinyl-CoA in the cytosol. Succinyl-CoA synthetase (ADP-forming) (EC 6.2.1.5), encoded by k141_1295_6 or (k141_1295_5 and k141_1295_6).
- FADH2 + Fumarate → FAD + Succinate in the cytosol. FRD (EC 1.3.5.1), encoded by k141_1039_1 or k141_94_2.
- Fumarate + Menaquinol 8 → Menaquinone 8 + Succinate in the cytosol. Fumarate reductase, encoded by k141_1039_1 or k141_1400_1 or k141_340_3 or (k141_1039_1 and k141_1400_1).
- 2-Demethylmenaquinol 8 + Fumarate → 2-Demethylmenaquinone 8 + Succinate in the cytosol. Fumarate reductase (EC 1.3.99.1), encoded by k141_1039_1 or k141_1400_1 or (k141_1039_1 and k141_1400_1).
- Fumarate + H2O ⇌ L-Malate in the cytosol. Fumarase (EC 4.2.1.2), encoded by k141_116_2 or k141_1326_59 or k141_254_2 or k141_55_2 or k141_68_1 or k141_764_2 or (k141_1326_58 and k141_1326_59).
- L-Malate + NAD+ ⇌ H+ + NADH + Oxaloacetate in the cytosol. Malate dehydrogenase (EC 1.1.1.299, 1.1.1.37), encoded by k141_1105_3 or k141_1105_42 or k141_1110_48.
- Acetyl-CoA + H2O + Oxaloacetate → Citrate + CoA + H+ in the cytosol. Citrate synthase (EC 2.3.3.1, 2.3.3.16, 2.3.3.3), encoded by k141_1844_14.
- Citrate ⇌ Isocitrate in the cytosol. Aconitate hydratase (EC 4.2.1.3), encoded by k141_1844_13.
- Cis-Aconitate + H2O ⇌ Isocitrate in the cytosol. Aconitase (half-reaction B, Isocitrate hydro-lyase) (EC 4.2.1.3), encoded by k141_1844_13.
- Isocitrate + NADP+ ⇌ 2-Oxoglutarate + CO2 + NADPH in the cytosol. Isocitrate dehydrogenase (NADP) (EC 1.1.1.42), encoded by k141_1844_12.
- 2-Oxoglutarate + CoA + NAD+ → CO2 + NADH + Succinyl-CoA in the cytosol. 2-Oxogluterate dehydrogenase (EC 1.2.1.52, 1.2.4.2, 1.8.1.4, 2.3.1.61), encoded by k141_1622_1 or k141_978_3 or (k141_1622_1 and k141_1803_217).
- 2-Oxoglutarate + CoA + 2 Oxidized ferredoxin → CO2 + 2 Reduced ferredoxin + H+ + Succinyl-CoA in the cytosol. MNXR84838, encoded by k141_1622_1.
- 2-Oxoglutarate + H+ → CO2 + Succinic semialdehyde in the cytosol. 2 oxoglutarate decarboxylase (EC 4.1.1.71), encoded by k141_1622_1.
- Citrate ⇌ Cis-Aconitate + H2O in the cytosol. Aconitase (half-reaction A, Citrate hydro-lyase) (EC 4.2.1.3), encoded by k141_1844_13.
- FADH2 + Fumarate → FAD + Succinate in the cytosol. Succinate dehydrogenase (EC 1.3.5.1), encoded by k141_1039_1 or k141_1400_1 or k141_1698_2 or k141_94_2.